One subsystem of Lactobacillus coryniformis subsp. coryniformis KCTC 3167 = DSM 20001 (Tjmoutinho/Lactobacillus), a genome-scale metabolic model of Loigolactobacillus coryniformis subsp. coryniformis KCTC 3167 = DSM 20001: 9 reactions and 17 genes.
The model file names no subsystems; reactions are grouped by the subsystem or pathway that their identifiers have in BiGG, VMH, KEGG or MetaCyc, so a group may be only a fragment of its pathway.

1. (S)-2-Methyl-3-oxopropanoyl-CoA:pyruvate carboxyltransferase, EC 2.1.3.1
   Pyruvate + D-methylmalonyl-CoA ⇌ Oxaloacetate + Propionyl-CoA  (cytosol)
   Genes: 913848_._7_._peg_._1574

2. Malonyl-CoA:pyruvate carboxytransferase, EC 2.1.3.1
   Pyruvate + Malonyl-CoA ⇌ Acetyl-CoA + Oxaloacetate  (cytosol)
   Genes: 913848_._7_._peg_._1574

3. propanoyl-CoA:formate C-propanoyltransferase, EC 2.3.1.-, 2.3.1.54
   CoA + 2-Oxobutyrate ⇌ Formate + Propionyl-CoA  (cytosol)
   Genes: 913848_._7_._peg_._1559 or 913848_._7_._peg_._474

4. propanoyl-CoA:phosphate propanoyltransferase, EC 2.3.1.-, 2.3.1.222, 2.3.1.8
   Phosphate + Propionyl-CoA ⇌ CoA + Propionyl phosphate  (cytosol)
   Genes: 913848_._7_._peg_._1025

5. ATP:propanoate phosphotransferase, EC 2.7.2.1, 2.7.2.15
   ATP + Propionate ⇌ ADP + Propionyl phosphate  (cytosol)
   Genes: 913848_._7_._peg_._1056 or 913848_._7_._peg_._158 or 913848_._7_._peg_._2776 or 913848_._7_._peg_._876

6. Propane-1,2-diol hydro-lyase, EC 4.2.1.28
   1,2-Propanediol → H2O + Propanal  (cytosol)
   Genes: 913848_._7_._peg_._860 or 913848_._7_._peg_._862 or 913848_._7_._peg_._861

7. 3-oxopropanoate:NADP+ oxidoreductase (CoA-malonylating), EC 1.2.1.-, 1.2.1.18, 1.2.1.75
   NADP + CoA + 3-Oxopropanoate ⇌ NADPH + H+ + Malonyl-CoA  (cytosol)
   Genes: 913848_._7_._peg_._1820

8. glycerone-phosphate phosphate-lyase (methylglyoxal-forming), EC 4.2.3.3
   Glycerone-phosphate → Phosphate + 2-Oxopropanal  (cytosol)
   Genes: 913848_._7_._peg_._1615

9. 2-Hydroxybutyrate:NAD+ oxidoreductase, EC 1.1.1.27
   NAD + 2-Hydroxybutyrate ⇌ NADH + H+ + 2-Oxobutyrate  (cytosol)
   Genes: 913848_._7_._peg_._2211 or 913848_._7_._peg_._2546 or 913848_._7_._peg_._2725 or 913848_._7_._peg_._621

Genes: 913848_._7_._peg_._1574, 913848_._7_._peg_._860, 913848_._7_._peg_._862, 913848_._7_._peg_._861, 913848_._7_._peg_._1559, 913848_._7_._peg_._474, 913848_._7_._peg_._1820, 913848_._7_._peg_._1615, 913848_._7_._peg_._1025, 913848_._7_._peg_._1056, 913848_._7_._peg_._158, 913848_._7_._peg_._2776, 913848_._7_._peg_._876, 913848_._7_._peg_._2211, 913848_._7_._peg_._2546, 913848_._7_._peg_._2725, 913848_._7_._peg_._621

Subsystem: Propanoate metabolism